Arginine and Proline Metabolism in Methanosarcina barkeri
Subsystem of all_models_refined (auz107/DS_Lab), a genome-scale metabolic model of Methanosarcina barkeri. It holds 8 reactions and 8 genes.

reaction | equation | compartment | EC | gene rule | PMID
AGMT: agmatinase | Agmatine + H2O → Putrescine + Urea | cytosol | 3.5.3.11 | Mbar_A0694 | -
ARGDr: arginine deiminase | L-Arginine + H2O ⇌ L-Citrulline + Ammonium | cytosol | 3.5.3.6 | Mbar_A1693 | -
OCBT: ornithine carbamoyltransferase | Carbamoyl phosphate + Ornithine ⇌ L-Citrulline + H+ + Phosphate | cytosol | 2.1.3.3 | Mbar_A3512 | -
ARGTRS: Arginyl-tRNA synthetase | L-Arginine + ATP + tRNA(Arg) → AMP + L-Arginyl-tRNA(Arg) + Diphosphate | cytosol | 6.1.1.19 | Mbar_A1008 | -
ORNCD: ornithine cyclodeaminase | Ornithine → Ammonium + L-Proline | cytosol | 4.3.1.12 | Mbar_A3192 | -
PROTRS: Prolyl-tRNA synthetase | ATP + L-Proline + tRNA(Pro) → AMP + Diphosphate + L-Prolyl-tRNA(Pro) | cytosol | 6.1.1.15 | Mbar_A0179 | -
ORNDC: Ornithine Decarboxylase | H+ + Ornithine → CO2 + Putrescine | cytosol | 4.1.1.17 | Mbar_A2177 | -
P5CRx: pyrroline-5-carboxylate reductase | 1-Pyrroline-5-carboxylate + 2 H+ + NADH → NAD+ + L-Proline | cytosol | 1.5.1.2, 1.5.99.8 | Mbar_A0480 | -

Genes: Mbar_A0694, Mbar_A1693, Mbar_A1008, Mbar_A3512, Mbar_A3192, Mbar_A2177, Mbar_A0480, Mbar_A0179